Model Exported from COBRA Toolbox (ashi198/GSMM_internship): Sulfur metabolism
Organism: an organism or community that the file does not name
24 reactions and 28 genes.

reaction | equation | compartment | EC | gene rule | PMID
R00586: acetyl-CoA:L-serine O-acetyltransferase | Acetyl-CoA + L-Serine <-> CoA + O-Acetyl-L-serine | unknownCompartment1 | - | WP_009847961.1 | -
R00897: O3-acetyl-L-serine:hydrogen-sulfide 2-amino-2-carboxyethyltransferase; | Hydrogen sulfide + O-Acetyl-L-serine <-> Acetate + L-Cysteine | unknownCompartment1 | - | WP_102295730.1 or WP_102298395.1 | -
R05320: Taurine, 2-oxoglutarate:O2 oxidoreductase (sulfite-forming) | Oxygen + 2-Oxoglutarate + Taurine <-> CO2 + Succinate + Sulfite + Aminoacetaldehyde | unknownCompartment1 | - | WP_102300205.1 | -
R01288: O4-succinyl-L-homoserine:hydrogen sulfide S-(3-amino-3-carboxypropyl)transferase; | Hydrogen sulfide + O-Succinyl-L-homoserine <-> Succinate + L-Homocysteine | unknownCompartment1 | - | WP_102296370.1 or WP_102298395.1 | -
R01283: L-homocysteine hydrogen-sulfide-lyase (deaminating; 2-oxobutanoate-forming) | H2O + L-Homocysteine <-> Ammonia + 2-Oxobutanoate + Hydrogen sulfide | unknownCompartment1 | - | WP_102296370.1 or WP_102298395.1 | -
R00858: hydrogen-sulfide:NADP+ oxidoreductase | 3 H2O + 3 NADP+ + Hydrogen sulfide <-> 3 NADPH + 3 H+ + Sulfite | unknownCompartment1 | - | WP_102300387.1 or WP_102300388.1 | -
R00528: sulfite:ferricytochrome-c oxidoreductase | H2O + Sulfite + 2 Ferricytochrome c <-> Sulfate + 2 H+ + 2 Ferrocytochrome c | unknownCompartment1 | - | WP_102297374.1 | -
R00529: ATP:sulfate adenylyltransferase | ATP + Sulfate <-> Diphosphate + Adenylyl sulfate | unknownCompartment1 | - | WP_065584313.1 or WP_004735272.1 | -
R00508: 3'-phospho-5'-adenylyl sulfate 3'-phosphohydrolase | H2O + 3'-Phosphoadenylyl sulfate <-> Orthophosphate + Adenylyl sulfate | unknownCompartment1 | - | WP_102294626.1 | -
R00509: ATP:adenylylsulfate 3'-phosphotransferase | ATP + Adenylyl sulfate <-> ADP + 3'-Phosphoadenylyl sulfate | unknownCompartment1 | - | WP_065584313.1 or WP_004735272.1 | -
R02021: adenosine 3',5'-bisphosphate,sulfite:oxidized-thioredoxin oxidoreductase (3'-phosphoadenosine-5'-phosphosulfate -forming) | 3'-Phosphoadenylyl sulfate + Thioredoxin <-> Adenosine 3',5'-bisphosphate + Sulfite + Thioredoxin disulfide | unknownCompartment1 | - | WP_017080080.1 | -
R00533: Sulfite:oxygen oxidoreductase | H2O + Oxygen + Sulfite <-> Hydrogen peroxide + Sulfate | unknownCompartment1 | - | WP_102297374.1 | -
R10151 | 5 H2O + 8 Ferricytochrome c + Thiosulfate <-> 2 Sulfate + 10 H+ + 8 Ferrocytochrome c | unknownCompartment1 | - | WP_102297374.1 or WP_102296099.1 | -
R11487: sulfite:quinone oxidoreductase | H2O + Sulfite + Quinone <-> Sulfate + Hydroquinone (C15603) | unknownCompartment1 | - | WP_017106644.1 or WP_009848842.1 or WP_017092884.1 | -
R09499: hydrogen-sulfide:flavocytochrome c oxidoreductase | 2 Ferricytochrome c + Hydrogen sulfide <-> 2 H+ + Sulfur + 2 Ferrocytochrome c | unknownCompartment1 | - | WP_102300028.1 or WP_065113320.1 | -
R03533: donor:sulfur oxidoreductase | Reduced acceptor + Sulfur <-> Acceptor + Hydrogen sulfide | unknownCompartment1 | - | WP_017092884.1 | -
R00859: Hydrogen-sulfide:ferredoxin oxidoreductase | 3 H2O + 6 Oxidized ferredoxin + Hydrogen sulfide <-> 6 H+ + Sulfite + 6 Reduced ferredoxin | unknownCompartment1 | - | WP_102300387.1 | -
R01931: thiosulfate:cyanide sulfurtranserase | Cyanide ion + Thiosulfate <-> Sulfite + Thiocyanate | unknownCompartment1 | - | WP_102300246.1 or WP_017104726.1 | -
R09513: methanesulfonate,NADH:oxygen oxidoreductase | NADH + Oxygen + H+ + Methanesulfonic acid <-> H2O + NAD+ + Formaldehyde + Sulfite | unknownCompartment1 | - | WP_102296463.1 or WP_102295075.1 | -
R10149 | Thiosulfate + Menaquinol <-> Hydrogen sulfide + Menaquinone + HSO3- | unknownCompartment1 | - | WP_065103416.1 or WP_102297489.1 or WP_009848842.1 | -
R09501: dimethyl sulfide:menaquinone oxidoreductase | H2O + Dimethyl sulfide + Menaquinone <-> Menaquinol + Dimethyl sulfoxide | unknownCompartment1 | - | WP_102297489.1 or WP_017106644.1 or WP_009848842.1 or WP_017092884.1 or WP_102297492.1 | -
R09500: dimethyl sulfide:ferricytochrome-c2 oxidoreductase | H2O + Dimethyl sulfide + 2 Ferricytochrome c2 <-> 2 H+ + 2 Ferrocytochrome c2 + Dimethyl sulfoxide | unknownCompartment1 | - | WP_017092884.1 | -
R10150 | Tetrathionate + 2 e- <-> 2 Thiosulfate | unknownCompartment1 | - | WP_102300027.1 or WP_017092884.1 or WP_102300026.1 | -
R10820: 3-(methylthio)propanoate:CoA ligase (AMP-forming) | ATP + CoA + 3-(Methylthio)propanoate <-> Diphosphate + AMP + 3-(Methylthio)propanoyl-CoA | unknownCompartment1 | - | WP_102298739.1 | -

Genes: WP_102294626.1, WP_065584313.1, WP_004735272.1, WP_102297374.1, WP_009847961.1, WP_102300387.1, WP_102300388.1, WP_102295730.1, WP_102298395.1, WP_102296370.1, WP_102300246.1, WP_017104726.1, WP_017080080.1, WP_017092884.1, WP_102300205.1, WP_102300028.1, WP_065113320.1, WP_102297489.1, WP_017106644.1, WP_009848842.1, WP_102297492.1, WP_102296463.1, WP_102295075.1, WP_065103416.1, WP_102300027.1, WP_102300026.1, WP_102296099.1, WP_102298739.1